Path2Models BMID000000141004: Biosynthesis of siderophore group nonribosomal peptides
Organism: Corynebacterium pseudotuberculosis P54B96
1 reaction and 1 gene.
The model assigns no subsystems; reactions are grouped by the KEGG pathway of their KEGG reaction, so a group may be only a fragment of its pathway. Arrows are two-way because the pipeline did not curate directions.

1. chorismate hydroxymutase, EC 5.4.4.2, 5.4.99.6
   chorismate(2-) <=> isochorismate(2-)  (intracellular)
   Genes: CpP54B96_0914
   KEGG R01717